# Cardiolipin Biosynthesis CL(11:0/12:0/i-22:0/25:0) (SMP0302993)

Organism: Mus musculus
Category: Metabolite Pathway / Metabolic

## Description
Cardiolipin (CL) is an important component of the inner mitochondrial membrane where it constitutes about 20% of the total lipid composition. It is essential for the optimal function of numerous enzymes that are involved in mitochondrial energy metabolism (Wikipedia). Cardiolipin biosynthesis occurs mainly in the mitochondria, but there also exists an alternative synthesis route for CDP-diacylglycerol that takes place in the endoplasmic reticulum. This second route may supplement this pathway. All membrane-localized enzymes are coloured dark green in the image. First, dihydroxyacetone phosphate (or glycerone phosphate) from glycolysis is used by the cytosolic enzyme glycerol-3-phosphate dehydrogenase [NAD(+)] to synthesize sn-glycerol 3-phosphate. Second, the mitochondrial outer membrane enzyme glycerol-3-phosphate acyltransferase esterifies an acyl-group to the sn-1 position of sn-glycerol 3-phosphate to form 1-acyl-sn-glycerol 3-phosphate (lysophosphatidic acid or LPA). Third, the enzyme 1-acyl-sn-glycerol-3-phosphate acyltransferase converts LPA into phosphatidic acid (PA or 1,2-diacyl-sn-glycerol 3-phosphate) by esterifying an acyl-group to the sn-2 position of the glycerol backbone. PA is then transferred to the inner mitochondrial membrane to continue cardiolipin synthesis. Fourth, magnesium-dependent phosphatidate cytidylyltransferase catalyzes the conversion of PA into CDP-diacylglycerol. Fifth, CDP-diacylglycerol--glycerol-3-phosphate 3-phosphatidyltransferase synthesizes phosphatidylglycerophosphate (PGP). Sixth, phosphatidylglycerophosphatase and protein-tyrosine phosphatase dephosphorylates PGP to form phosphatidylglycerol (PG). Last, cardiolipin synthase catalyzes the synthesis of cardiolipin by transferring a phosphatidyl group from a second CDP-diacylglycerol to PG. It requires a divalent metal cation cofactor.

## References
PMID 3027100, PMID 3755721, PMID 3015943, PMID 1721057, PMID 16682971, PMID 16141072